259063.0 (lanl/friendlyNets): Amino sugar and nucleotide sugar metabolism
Organism: Anaerocolumna jejuensis
14 reactions and 18 genes.
The model file names no subsystems; reactions are grouped by the subsystem or pathway that their identifiers have in BiGG, VMH, KEGG or MetaCyc, so a group may be only a fragment of its pathway.

1. N-acetylmuramate 6-phosphate hydro-lyase (N-acetyl-D-glucosamine 6-phosphate forming) (rxn08044_c0), EC 4.2.1.126
   H2O + MurNAc 6-phosphate <-> D-Lactate + H+ + N-Acetyl-D-glucosamine 6-phosphate  (cytosol)
   Genes: SHL44527.1

2. N-Acetyl-D-glucosamine-6-phosphate amidohydrolase (rxn01484_c0), EC 3.5.1.25
   N-Acetyl-D-glucosamine 6-phosphate + H2O <-> Acetate + D-Glucosamine phosphate  (cytosol)
   Genes: SHK92772.1 or SHL27721.1

3. D-glucosamine-6-phosphate aminohydrolase (ketol isomerizing) (rxn00552_c0), EC 3.5.99.6
   H2O + D-Glucosamine phosphate -> NH3 + D-fructose-6-phosphate  (cytosol)
   Genes: SHL27691.1 or SHK92803.1

4. D-Glucosamine 1-phosphate 1,6-phosphomutase (rxn01485_c0), EC 5.4.2.10
   D-Glucosamine1-phosphate <-> D-Glucosamine phosphate  (cytosol)
   Genes: SHL05459.1 or SHL24287.1

5. N-Acetyl-D-glucosamine 6-phosphate 2-epimerase (rxn01506_c0), EC 5.1.3.9
   N-Acetyl-D-glucosamine 6-phosphate <-> N-Acetylmannosamine 6-phosphate  (cytosol)
   Genes: SHL69050.1

6. UDP-N-acetylmuramate:NADP+ oxidoreductase (rxn02285_c0), EC 1.1.1.158, 1.3.1.98
   NADP + UDP-MurNAc <-> UDP-N-acetylglucosamine enolpyruvate + NADPH + H+  (cytosol)
   Genes: SHL54498.1

7. chitobiose N-acetylglucosaminohydrolase (rxn00016_c0), EC 3.2.1.52
   Chitobiose + H2O -> 2 N-Acetyl-D-glucosamine  (cytosol)
   Genes: SHL19759.1

8. N-acetyl-D-glucosamine 2-epimerase (rxn00897_c0), EC 2.7.1.59, 5.1.3.8
   N-Acetyl-D-glucosamine <-> N-Acetyl-D-mannosamine  (cytosol)
   Genes: SHK72528.1

9. Acetyl-CoA:D-glucosamine-1-phosphate N-acetyltransferase (rxn03638_c0), EC 2.3.1.157
   D-Glucosamine1-phosphate + Acetyl-CoA -> N-Acetyl-D-glucosamine1-phosphate + CoA + H+  (cytosol)
   Genes: SHL00635.1

10. UTP:N-acetyl-alpha-D-glucosamine-1-phosphate uridylyltransferase (rxn00293_c0), EC 2.7.7.23
   UTP + N-Acetyl-D-glucosamine1-phosphate -> PPi + UDP-N-acetylglucosamine  (cytosol)
   Genes: SHL00635.1 or SHL80509.1

11. Phosphoenolpyruvate:UDP-N-acetyl-D-glucosamine 1-carboxyvinyl-transferase (rxn00461_c0), EC 2.5.1.7
   UDP-N-acetylglucosamine + Phosphoenolpyruvate -> Phosphate + UDP-N-acetylglucosamine enolpyruvate  (cytosol)
   Genes: SHJ47537.1 or SHJ95270.1 or SHK37135.1

12. UDP-N-acetyl-D-glucosamine:NAD+ 6-oxidoreductase (rxn00298_c0), EC 1.1.1.136
   H2O + 2 NAD + UDP-N-acetylglucosamine <-> UDP-N-acetyl-D-glucosaminouronate + 2 NADH + 3 H+  (cytosol)
   Genes: SHJ62123.1 or SHJ49198.1

13. UDP-N-acetyl-D-glucosamine 4-epimerase (rxn00295_c0), EC 5.1.3.2, 5.1.3.7
   UDP-N-acetylglucosamine -> UDP-N-acetyl-D-galactosamine  (cytosol)

14. UDP-N-acetyl-D-glucosamine 2-epimerase (rxn00297_c0), EC 5.1.3.14
   UDP-N-acetylglucosamine -> UDP-N-acetyl-D-mannosamine  (cytosol)